Butanoate metabolism in Streptococcus agalactiae MRI Z1 212
Subsystem of AGORA2 Streptococcus agalactiae MRI Z1 212, a genome-scale metabolic model of Streptococcus agalactiae MRI Z1 212, version 2.01. It holds 5 reactions and 10 genes.

1. acetolactate decarboxylase (ACLDC), EC 4.1.1.5
   (S)-2-Acetolactate + H+ => (R)-Acetoin + CO2  (cytosol)
   Genes: WP_000005478.1 or SAG0160_RS121225

2. acetoin dehydrogenase complex (ACTNDH), EC 2.3.1.190
   (R)-Acetoin + CoA + NAD+ <=> Acetaldehyde + Acetyl-CoA + H+ + NADH  (cytosol)
   Genes: SAG0160_RS117080 and SAG0160_RS117075 and SAG0160_RS117090 and SAG0160_RS117085

3. R R butanediol dehydrogenase (BTDD_RR), EC 1.1.1.4
   R R 2 3 Butanediol + NAD+ <=> (R)-Acetoin + H+ + NADH  (cytosol)
   Genes: SAG0160_RS111935

4. acetoacetyl-CoA reductase reversible (PHPB2i)
   Acetoacetyl-CoA + H+ + NADPH => (S)-3-hydroxybutanoyl-CoA(4-) + NADP+  (cytosol)
   Genes: (SAG0160_RS113245 or WP_000153115.1) or (WP_000153115.1 or SAG0160_RS113245)

5. succinate-semialdehyde dehydrogenase (NAD), reversible (SSALxr), EC 1.2.1.16, 1.2.1.24
   H2O + NAD+ + Succinic semialdehyde <=> 2 H+ + NADH + Succinate  (cytosol)
   Genes: SAG0160_RS115975